Cardiolipin Biosynthesis CL(18:1(11Z)/18:0/22:5(7Z,10Z,13Z,16Z,19Z)/18:1(9Z)) (SMP0070428, PW071444)

Organism: Mus musculus
Category: Metabolite Pathway / Metabolic
Propagated by homology from SMP0028532

Reactions:
1. NADH + Dihydroxyacetone phosphate + Hydrogen Ion => NAD + Glycerol 3-phosphate; catalysed by Glycerol-3-phosphate dehydrogenase [NAD(+)], cytoplasmic (Gpd1)
2. Glycerol 3-phosphate + cis-Vaccenoyl-CoA => Coenzyme A + LPA(18:1(11Z)/0:0); catalysed by Glycerol-3-phosphate acyltransferase 1, mitochondrial (Gpam)
3. Stearoyl-CoA + LPA(18:1(11Z)/0:0) => Coenzyme A + PA(18:1(11Z)/18:0); catalysed by 1-acyl-sn-glycerol-3-phosphate acyltransferase epsilon (Agpat5)
4. Transport: PA(18:1(11Z)/18:0) [Mitochondrial Outer Membrane] => PA(18:1(11Z)/18:0) [Mitochondrial Inner Membrane]
5. Cytidine triphosphate + PA(18:1(11Z)/18:0) => CDP-DG(18:1(11Z)/18:0) + Pyrophosphate; catalysed by Phosphatidate cytidylyltransferase 2 (Cds2); EC 2.7.7.41
6. CDP-DG(18:1(11Z)/18:0) + Glycerol 3-phosphate => Cytidine monophosphate + PGP(18:1(11Z)/18:0); catalysed by CDP-diacylglycerol--glycerol-3-phosphate 3-phosphatidyltransferase, mitochondrial (Pgs1); EC 2.7.8.5
7. Water + PGP(18:1(11Z)/18:0) => Phosphate + PG(18:1(11Z)/18:0); catalysed by Phosphatidylglycerophosphatase and protein-tyrosine phosphatase 1 (Ptpmt1)
8. CDP-DG(22:5(7Z,10Z,13Z,16Z,19Z)/18:1(9Z)) + PG(18:1(11Z)/18:0) => Cytidine monophosphate + CL(18:1(11Z)/18:0/22:5(7Z,10Z,13Z,16Z,19Z)/18:1(9Z)); catalysed by Cardiolipin synthase (CMP-forming) (Crls1)

Linked pathways:
Glycolysis via Dihydroxyacetone phosphate

Proteins:
Glycerol-3-phosphate acyltransferase 1, mitochondrial (Gpam, Q61586); Phosphatidylglycerophosphatase and protein-tyrosine phosphatase 1 (Ptpmt1, Q66GT5); CDP-diacylglycerol--glycerol-3-phosphate 3-phosphatidyltransferase, mitochondrial (Pgs1, Q8BHF7); Phosphatidate cytidylyltransferase 2 (Cds2, Q99L43); 1-acyl-sn-glycerol-3-phosphate acyltransferase epsilon (Agpat5, Q9D1E8); Cardiolipin synthase (CMP-forming) (Crls1, Q80ZM8); Glycerol-3-phosphate dehydrogenase [NAD(+)], cytoplasmic (Gpd1, P13707)

Metabolites:
CDP-DG(18:1(11Z)/18:0); CDP-DG(22:5(7Z,10Z,13Z,16Z,19Z)/18:1(9Z)); CL(18:1(11Z)/18:0/22:5(7Z,10Z,13Z,16Z,19Z)/18:1(9Z)); Coenzyme A; Cytidine monophosphate; Cytidine triphosphate; Dihydroxyacetone phosphate; Glycerol 3-phosphate; Hydrogen Ion; LPA(18:1(11Z)/0:0); NAD; NADH; PA(18:1(11Z)/18:0); PG(18:1(11Z)/18:0); PGP(18:1(11Z)/18:0); Phosphate; Pyrophosphate; Stearoyl-CoA; Water; cis-Vaccenoyl-CoA

Description:
Cardiolipin (CL) is an important component of the inner mitochondrial membrane where it constitutes about 20% of the total lipid composition. It is essential for the optimal function of numerous enzymes that are involved in mitochondrial energy metabolism (Wikipedia). Cardiolipin biosynthesis occurs mainly in the mitochondria, but there also exists an alternative synthesis route for CDP-diacylglycerol that takes place in the endoplasmic reticulum. This second route may supplement this pathway. All membrane-localized enzymes are coloured dark green in the image. First, dihydroxyacetone phosphate (or glycerone phosphate) from glycolysis is used by the cytosolic enzyme glycerol-3-phosphate dehydrogenase [NAD(+)] to synthesize sn-glycerol 3-phosphate. Second, the mitochondrial outer membrane enzyme glycerol-3-phosphate acyltransferase esterifies an acyl-group to the sn-1 position of sn-glycerol 3-phosphate to form 1-acyl-sn-glycerol 3-phosphate (lysophosphatidic acid or LPA). Third, the enzyme 1-acyl-sn-glycerol-3-phosphate acyltransferase converts LPA into phosphatidic acid (PA or 1,2-diacyl-sn-glycerol 3-phosphate) by esterifying an acyl-group to the sn-2 position of the glycerol backbone. PA is then transferred to the inner mitochondrial membrane to continue cardiolipin synthesis. Fourth, magnesium-dependent phosphatidate cytidylyltransferase catalyzes the conversion of PA into CDP-diacylglycerol. Fifth, CDP-diacylglycerol--glycerol-3-phosphate 3-phosphatidyltransferase synthesizes phosphatidylglycerophosphate (PGP). Sixth, phosphatidylglycerophosphatase and protein-tyrosine phosphatase dephosphorylates PGP to form phosphatidylglycerol (PG). Last, cardiolipin synthase catalyzes the synthesis of cardiolipin by transferring a phosphatidyl group from a second CDP-diacylglycerol to PG. It requires a divalent metal cation cofactor.

References:
PMID 22409430